Chlamydia trachomatis D/UW-3/CX SEED model (ModelSEED/ProjectNotebooks): Riboflavin, FMN and FAD metabolism
Organism: Chlamydia trachomatis
8 reactions and 5 genes.

1. GTP 7,8-8,9-dihydrolase (pyrophosphate-forming), EC 3.5.4.25
   3 H2O + GTP -> PPi + Formate + H+ + 2,5-Diamino-6-(5'-phosphoribosylamino)-4-pyrimidineone  (cytosol)
   Genes: peg.748

2. 2,5-Diamino-6-hydroxy-4-(5-phosphoribosylamino)-pyrimidine, EC 3.5.4.26
   H2O + H+ + 2,5-Diamino-6-(5'-phosphoribosylamino)-4-pyrimidineone -> NH3 + 5-Amino-6--5-phosphoribosylaminouracil  (cytosol)
   Genes: peg.747

3. 5-amino-6-(5-phosphoribitylamino)uracil:NADP+ 1'-oxidoreductase, EC 1.1.1.193
   NADP + 5-Amino-6--5-phosphoribitylaminouracil <-> NADPH + H+ + 5-Amino-6--5-phosphoribosylaminouracil  (cytosol)
   Genes: peg.747

4. 3,4-Dihydroxy-2-butanone 4-phosphate synthase, EC 4.1.99.12
   D-Ribulose5-phosphate -> Formate + H+ + 3-4-dihydroxy-2-butanone4-phosphate  (cytosol)
   Genes: peg.748

5. 6,7-Dimethyl-8-(1-D-ribityl)lumazine:6,7-dimethyl-8-(1-D-ribityl), EC 2.5.1.9
   4--1-D-Ribitylamino-5-aminouracil + 3-4-dihydroxy-2-butanone4-phosphate <-> 2 H2O + Phosphate + H+ + 6-7-Dimethyl-8--1-D-ribityllumazine  (cytosol)
   Genes: peg.749

6. 6,7-Dimethyl-8-(1-D-ribityl)lumazine:6,7-dimethyl-8-(1-D-ribityl), EC 2.5.1.9
   2 6-7-Dimethyl-8--1-D-ribityllumazine -> Riboflavin + 4--1-D-Ribitylamino-5-aminouracil  (cytosol)
   Genes: peg.413

7. ATP:riboflavin 5'-phosphotransferase, EC 2.7.1.26
   ATP + Riboflavin <-> ADP + FMN  (cytosol)
   Genes: peg.94

8. ATP:FMN adenylyltransferase, EC 2.7.7.2
   ATP + FMN -> PPi + FAD  (cytosol)
   Genes: peg.94

Genes: peg.748, peg.749, peg.94, peg.413, peg.747